Carnobacterium_maltaromaticum_A39_bc83_testmultiplegenomes (TheMEMOLab/SalmonMicrobialGenomeAtlas_SMGA): Folate biosynthesis
Organism: Carnobacterium maltaromaticum
5 reactions and 6 genes.
The model file names no subsystems; reactions are grouped by the subsystem or pathway that their identifiers have in BiGG, VMH, KEGG or MetaCyc, so a group may be only a fragment of its pathway.

- H+ + NADH + 6,7-Dihydrobiopterin ⇌ NAD+ + Tetrahydrobiopterin in the cytosol. 5 6 7 8 tetrahydrobiopterin NAD plus oxidoreductase (EC 1.5.1.34, 1.6.99.7), encoded by Carnobacterium_maltaromaticum_A39_bc83__testmultiplegenomes.RAST.CDS.3584.
- H+ + NADPH + 6,7-Dihydrobiopterin ⇌ NADP+ + Tetrahydrobiopterin in the cytosol. 5 6 7 8 tetrahydrobiopterin NADP plus oxidoreductase (EC 1.5.1.34), encoded by Carnobacterium_maltaromaticum_A39_bc83__testmultiplegenomes.RAST.CDS.3584.
- ATP + L-Glutamate + Dihydropteroate → ADP + Phosphate + H+ + 7,8-Dihydrofolate in the cytosol. 7 8 dihydropteroate L glutamate ligase ADP forming (EC 6.3.2.12, 6.3.2.17), encoded by (Carnobacterium_maltaromaticum_A39_bc83__testmultiplegenomes.RAST.CDS.1465 or Carnobacterium_maltaromaticum_A39_bc83__testmultiplegenomes.RAST.CDS.1467 or Carnobacterium_maltaromaticum_A39_bc83__testmultiplegenomes.RAST.CDS.1466) and (Carnobacterium_maltaromaticum_A39_bc83__testmultiplegenomes.RAST.CDS.1465 or Carnobacterium_maltaromaticum_A39_bc83__testmultiplegenomes.RAST.CDS.1466 or Carnobacterium_maltaromaticum_A39_bc83__testmultiplegenomes.RAST.CDS.1467).
- 2,5-Diaminopyrimidine nucleoside triphosphate ⇌ 2,5-Diamino-6-(5-triphosphoryl-3,4-trihydroxy-2-oxopentyl)- amino-4-oxopyrimidine in the cytosol. 2 5 Diaminopyrimidine nucleoside triphosphate mutase (EC 3.5.4.16), encoded by Carnobacterium_maltaromaticum_A39_bc83__testmultiplegenomes.RAST.CDS.3991.
- 2,5-Diamino-6-(5-triphosphoryl-3,4-trihydroxy-2-oxopentyl)- amino-4-oxopyrimidine → H2O + 2-Amino-4-hydroxy-6-(erythro-1,2,3-trihydroxypropyl)dihydropteridine triphosphate in the cytosol. 2 Amino 4 hydroxy 6 erythro 1 2 3 trihydroxypropyl dihydropteridine triphosphate hydrolase (EC 3.5.4.16), encoded by Carnobacterium_maltaromaticum_A39_bc83__testmultiplegenomes.RAST.CDS.1989.

Genes: Carnobacterium_maltaromaticum_A39_bc83__testmultiplegenomes.RAST.CDS.3584, Carnobacterium_maltaromaticum_A39_bc83__testmultiplegenomes.RAST.CDS.1465, Carnobacterium_maltaromaticum_A39_bc83__testmultiplegenomes.RAST.CDS.1467, Carnobacterium_maltaromaticum_A39_bc83__testmultiplegenomes.RAST.CDS.1466, Carnobacterium_maltaromaticum_A39_bc83__testmultiplegenomes.RAST.CDS.1989, Carnobacterium_maltaromaticum_A39_bc83__testmultiplegenomes.RAST.CDS.3991